Cardiolipin Biosynthesis CL(10:0/14:1(9Z)/23:1(9Z)/25:1(11Z)) (PW004744)

Organism: Saccharomyces cerevisiae S288C
Source: YMDB

Proteins
Probable 1-acyl-sn-glycerol-3-phosphate acyltransferase (SLC1, YDL052C, P33333); Glycerol-3-phosphate O-acyltransferase 1 (GPT1, YBL011W, P32784); Glycerol-3-phosphate O-acyltransferase 2 (GPT2, YKR067W, P36148); Lysophospholipid acyltransferase (ALE1, YOR175C, Q08548); CDP-diacylglycerol--glycerol-3-phosphate 3-phosphatidyltransferase (PGS1, YCL004W, P25578); Phosphatidate cytidylyltransferase (CDS1, YBR029C, P38221); Cardiolipin synthase (CRD1, YDL142C, Q07560); Lipase 5 (TGL5, YOR081C, Q12043); Lipase 4 (TGL4, YKR089C, P36165); Phosphatidylglycerophosphatase GEP4, mitochondrial (GEP4, YHR100C, P38812); Taz1p (N1NWI7); Cld1p (N1P9W4); Mitochondrial distribution and morphology protein 35 (MDM35, YKL053C-A, O60200); Mitochondrial distribution and morphology protein 10 (MDM10, YAL010C, P18409); Maintenance of mitochondrial morphology protein 1 (MMM1, YLL006W, P41800); Mitochondrial distribution and morphology protein 34 (MDM34, YGL219C, P53083); Phosphatidate cytidylyltransferase, mitochondrial (TAM41, YGR046W, P53230); Protein UPS1, mitochondrial (UPS1, YLR193C, Q05776); Lysophosphatidic acid:oleoyl-CoA acyltransferase 1 (LOA1, YPR139C, Q06508); Mitochondrial distribution and morphology protein 12 (MDM12, YOL009C, Q92328)

Metabolites
Coenzyme A; Glycerol 3-phosphate; Pyrophosphate; LPA(16:0/0:0); Cytidine triphosphate; Palmityl-CoA; Dihydroxyacetone phosphate; Cytidine monophosphate; NADPH; NADP; hexadec-2-enoyl-CoA; palmitoyl-CoA; hydron; water; phosphate; PA(16:0/16:1(9Z)); CL(10:0/14:1(9Z)/23:1(9Z)/25:1(11Z)); 1-MLCL(0:0/16:0/16:0/16:0); 2-MLCL(16:0/16:0/16:0/0:0); CDP-DG(10:0/14:1(9Z)); CDP-DG(23:1(9Z)/25:1(11Z)); PA(10:0/14:1(9Z)); PGP(16:0/16:0); PG(16:0/16:0); Glycerone phosphate

Reactions of these enzymes among the pathway's metabolites
1. PA(10:0/14:1(9Z)) + Hydrogen Ion + Cytidine triphosphate => Pyrophosphate + CDP-DG(10:0/14:1(9Z)); enzyme: Phosphatidate cytidylyltransferase (CDS1), Phosphatidate cytidylyltransferase, mitochondrial (TAM41)
2. CDP-DG(10:0/14:1(9Z)) + Glycerol 3-phosphate => PGP(16:0/16:0) + Hydrogen Ion + Cytidine monophosphate; enzyme: CDP-diacylglycerol--glycerol-3-phosphate 3-phosphatidyltransferase (PGS1)
3. PGP(16:0/16:0) + water => phosphate + PG(16:0/16:0); enzyme: Phosphatidylglycerophosphatase GEP4, mitochondrial (GEP4)
4. PG(16:0/16:0) + CDP-DG(23:1(9Z)/25:1(11Z)) => Cytidine monophosphate + Hydrogen Ion + CL(10:0/14:1(9Z)/23:1(9Z)/25:1(11Z)); enzyme: Cardiolipin synthase (CRD1)
5. CL(10:0/14:1(9Z)/23:1(9Z)/25:1(11Z)) => 1-MLCL(0:0/16:0/16:0/16:0); enzyme: Cld1p (N1P9W4)
6. 2-MLCL(16:0/16:0/16:0/0:0) => CL(10:0/14:1(9Z)/23:1(9Z)/25:1(11Z)); enzyme: Taz1p (N1NWI7)